One subsystem of SRR9220419.asm1 (Gibbons-Lab/2021_microbiome_course_data), a genome-scale metabolic model of an organism or community that the file does not name: 37 reactions and 46 genes.
The model file names no subsystems; reactions are grouped by the subsystem or pathway that their identifiers have in BiGG, VMH, KEGG or MetaCyc, so a group may be only a fragment of its pathway.

1. Calcium / sodium antiporter (1:1)
   Calcium [cytosol] + Sodium [periplasm] <=> Calcium [periplasm] + Sodium [cytosol]
   Rhea 29255, 29256; MetaNetX MNXR96460

2. Copper (Cu+2) ABC transporter (periplasm), EC 3.6.3.4
   ATP [cytosol] + Copper [cytosol] + H2O [cytosol] => ADP [cytosol] + Copper [periplasm] + H+ [cytosol] + Phosphate [cytosol]
   Genes: k141_0_41 or k141_47_40
   Rhea 10376, 10377; MetaNetX MNXR96950

3. Iron (II) transport via ABC system (periplasm)
   ATP [cytosol] + Fe2+ [periplasm] + H2O [cytosol] => ADP [cytosol] + Fe2+ [cytosol] + H+ [cytosol] + Phosphate [cytosol]
   Genes: k141_0_33 or k141_35_196 or k141_41_13
   MetaNetX MNXR99504

4. Iron (II) transport in via proton symport (periplasm)
   Fe2+ [periplasm] + H+ [periplasm] => Fe2+ [cytosol] + H+ [cytosol]
   Genes: k141_0_50
   Rhea 29579, 29580; MetaNetX MNXR99501

5. Fe-enterobactin transport via ABC system (periplasm), EC 3.6.3.34
   ATP [cytosol] + Fe-enterobactin [periplasm] + H2O [cytosol] => ADP [cytosol] + Fe-enterobactin [cytosol] + H+ [cytosol] + Phosphate [cytosol]
   Genes: k141_38_61 or (k141_38_60 and k141_38_61)
   MetaNetX MNXR99546

6. Fe-enterobactin reduction (Fe(III)-unloading)
   FADH2 + 2 Fe-enterobactin => 2 Enterochelin + FAD + 2 Fe2+ + 2 H+  (cytosol)
   MetaNetX MNXR99543

7. Enterochelin transport (secretion periplasm)
   Enterochelin [periplasm] + H+ [periplasm] => Enterochelin [extracellular space] + H+ [cytosol]
   MetaNetX MNXR99548

8. Ferroxidase, EC 1.16.3.1
   4 Fe2+ + 4 H+ + O2 => 4 Iron (Fe3+) + 2 H2O  (periplasm)
   Rhea 11148, 11149; KEGG R00078; MetaNetX MNXR99561

9. Iron (III) transport via ABC system (periplasm to cytoplasm), EC 3.6.3.30
   ATP [cytosol] + Iron (Fe3+) [periplasm] + H2O [cytosol] => ADP [cytosol] + Iron (Fe3+) [cytosol] + H+ [cytosol] + Phosphate [cytosol]
   Genes: k141_44_7 or (k141_44_7 and k141_44_8)
   Rhea 12332, 12333; MetaNetX MNXR99525

10. Hydrogen sulfide oxidation
   Hydrogen sulfide + 2 O2 => 2 H+ + Sulfate  (cytosol)
   Genes: none (spontaneous)
   MetaNetX MNXR100493

11. Mercury (Hg+2) ABC transporter (periplasm)
   ATP [cytosol] + H2O [cytosol] + Mercury charged 2 [cytosol] => ADP [cytosol] + H+ [cytosol] + Mercury charged 2 [periplasm] + Phosphate [cytosol]
   Genes: k141_47_40
   MetaNetX MNXR100623

12. Magnesium (+2) transport in via diffusion
   Magnesium [periplasm] => Magnesium [cytosol]
   Genes: k141_57_104
   Rhea 29827, 29828; MetaNetX MNXR101507

13. Magnesium (Mg+2) ABC transporter (ubtake, periplasm), EC 3.6.3.2
   ATP [cytosol] + H2O [cytosol] + Magnesium [periplasm] => ADP [cytosol] + H+ [cytosol] + Magnesium [cytosol] + Phosphate [cytosol]
   Genes: k141_36_47 or k141_39_89 or k141_57_104
   Rhea 10260, 10261; MetaNetX MNXR101505

14. Manganese Mn2 transport via ABC system periplasm, EC 3.6.3.35
   ATP [cytosol] + H2O [cytosol] + Manganese [periplasm] => ADP [cytosol] + H+ [cytosol] + Manganese [cytosol] + Phosphate [cytosol]
   Genes: k141_0_33 or k141_57_91
   Rhea 17365, 17366; MetaNetX MNXR101680

15. Sodium proton antiporter (H:NA is 2) (periplasm)
   2 H+ [periplasm] + Sodium [cytosol] => 2 H+ [cytosol] + Sodium [periplasm]
   Genes: k141_15_9
   Rhea 29251, 29252; MetaNetX MNXR101915

16. Ammonia reversible transport (periplasm)
   Ammonium [periplasm] <=> Ammonium [cytosol]
   Genes: k141_35_112 (can also be spontaneous)
   Rhea 28747, 28748; MetaNetX MNXR101950

17. Nitrite transport in via proton symport, reversible (periplasm)
   H+ [periplasm] + Nitrite [periplasm] => H+ [cytosol] + Nitrite [cytosol]
   Genes: k141_27_15
   MetaNetX MNXR101984

18. O2 transport via diffusion (periplasm)
   O2 [periplasm] <=> O2 [cytosol]
   Genes: none (spontaneous)
   MetaNetX MNXR102090

19. Phosphate reversible transport via symport (periplasm)
   H+ [periplasm] + Phosphate [periplasm] => H+ [cytosol] + Phosphate [cytosol]
   Genes: k141_44_39
   Rhea 29939, 29940; MetaNetX MNXR102872

20. Phosphate transport via ABC system (uptake, periplasm), EC 3.6.3.27
   ATP [cytosol] + H2O [cytosol] + Phosphate [periplasm] => ADP [cytosol] + H+ [cytosol] + 2 Phosphate [cytosol]
   Genes: (k141_36_16 and k141_44_48 and k141_44_49) or (k141_44_47 and k141_44_48 and k141_44_49) or (k141_44_47 and k141_44_49 and k141_47_45) or (k141_36_16 and k141_44_47 and k141_44_48 and k141_44_49)
   Rhea 24440, 24441; MetaNetX MNXR102870

21. Salmochelin S4 Fe III transport via ABC system periplasm
   ATP [cytosol] + H2O [cytosol] + Salmochelin-S4-Fe-III [periplasm] => ADP [cytosol] + H+ [cytosol] + Phosphate [cytosol] + Salmochelin-S4-Fe-III [cytosol]
   Genes: k141_38_61 or (k141_38_60 and k141_38_61)
   MetaNetX MNXR104256

22. Salmochelin S4 Fe III reduction Fe III unloading
   FADH2 + 2 Salmochelin-S4-Fe-III => FAD + 2 Fe2+ + 4 H+ + 2 Salmochelin-S4  (cytosol)
   MetaNetX MNXR104253

23. Salmochelin S4 transport secretion periplasm
   H+ [periplasm] + Salmochelin-S4 [periplasm] => H+ [cytosol] + Salmochelin-S4 [extracellular space]
   MetaNetX MNXR104261

24. Selenite transport via diffusion, cytosol
   Selenite [extracellular space] <=> Selenite [cytosol]
   Rhea 34891, 34892; MetaNetX MNXR104325

25. Selenate transport via proton symport (periplasm)
   2 H+ [periplasm] + Selenate [periplasm] => 2 H+ [cytosol] + Selenate [cytosol]
   Genes: k141_44_7 and k141_54_9
   MetaNetX MNXR104328

26. Selenate reductase
   Menaquinol 8 + Selenate => H2O + Menaquinone 8 + Selenite  (cytosol)
   Genes: k141_27_29 or k141_27_7
   Rhea 34939, 34940; MetaNetX MNXR104323

27. Cadmium (Cd+2) ABC transporter (periplasm), EC 3.6.3.3, 3.6.3.46
   ATP [cytosol] + Cadmium [cytosol] + H2O [cytosol] => ADP [cytosol] + Cadmium [periplasm] + H+ [cytosol] + Phosphate [cytosol]
   Genes: k141_47_40
   Rhea 12132, 12133; MetaNetX MNXR96495

28. Cadmium (+2) transport in via permease (no H+)
   Cadmium [periplasm] => Cadmium [cytosol]
   Rhea 28707, 28708; MetaNetX MNXR96499

29. Cobalt (Co+2) ABC transporter (periplasm)
   ATP [cytosol] + Co2+ [cytosol] + H2O [cytosol] => ADP [cytosol] + Co2+ [periplasm] + H+ [cytosol] + Phosphate [cytosol]
   Genes: k141_47_40 or (k141_21_1 and k141_35_142)
   Rhea 32779, 32780; MetaNetX MNXR96819

30. Cobalt II transport via ABC system periplasm I
   ATP [cytosol] + Co2+ [periplasm] + H2O [cytosol] => ADP [cytosol] + Co2+ [cytosol] + H+ [cytosol] + Phosphate [cytosol]
   Genes: k141_32_2 or (k141_21_1 and k141_35_142)
   Rhea 32779, 32780; MetaNetX MNXR96862

31. Potassium ABC transporter (periplasm), EC 3.6.3.10, 3.6.3.12
   ATP [cytosol] + H2O [cytosol] + Potassium [periplasm] => ADP [cytosol] + H+ [cytosol] + Potassium [cytosol] + Phosphate [cytosol]
   Genes: (k141_41_29 and k141_41_30 and k141_41_31) or (k141_41_28 and k141_41_29 and k141_41_30 and k141_41_31)
   Rhea 16777, 16778; MetaNetX MNXR100657

32. Potassium transport out via proton antiport (periplasm)
   H+ [periplasm] + Potassium [cytosol] => H+ [cytosol] + Potassium [periplasm]
   Genes: k141_27_23 or k141_47_25
   Rhea 29467, 29468; MetaNetX MNXR100939

33. Potassium transport in via proton symport (periplasm)
   H+ [periplasm] + Potassium [periplasm] => H+ [cytosol] + Potassium [cytosol]
   Genes: k141_17_23 or k141_50_55
   Rhea 28490, 28491; MetaNetX MNXR100951

34. Nickle (Ni+2) ABC transporter (periplasm), EC 3.6.3.24
   ATP [cytosol] + H2O [cytosol] + Nickel [cytosol] => ADP [cytosol] + H+ [cytosol] + Nickel [periplasm] + Phosphate [cytosol]
   Genes: k141_47_40
   Rhea 15557, 15558; MetaNetX MNXR101955

35. Nickel transport via ABC system (uptake, periplasm), EC 3.6.3.24
   ATP [cytosol] + H2O [cytosol] + Nickel [periplasm] => ADP [cytosol] + H+ [cytosol] + Nickel [cytosol] + Phosphate [cytosol]
   Genes: k141_39_89 or k141_58_13 or k141_58_14 or (k141_21_1 and k141_35_142) or (k141_58_14 and k141_58_31) or (k141_58_14 and k141_61_9) or (k141_35_142 and k141_35_143 and k141_36_52)
   Rhea 15557, 15558; MetaNetX MNXR101959

36. Zinc (Zn+2) ABC transporter, efflux (periplasm), EC 3.6.3.5
   ATP [cytosol] + H2O [cytosol] + Zinc [cytosol] => ADP [cytosol] + H+ [cytosol] + Phosphate [cytosol] + Zinc [periplasm]
   Genes: k141_47_40
   Rhea 20621, 20622; MetaNetX MNXR105277

37. Zinc (Zn+2) transport via ABC system (periplasm), EC 3.6.3.5
   ATP [cytosol] + H2O [cytosol] + Zinc [periplasm] => ADP [cytosol] + H+ [cytosol] + Phosphate [cytosol] + Zinc [cytosol]
   Genes: k141_25_24 or k141_35_101 or k141_47_43 or k141_57_91
   Rhea 29795, 29796; MetaNetX MNXR105281

Genes: k141_47_40, k141_21_1, k141_35_142, k141_0_41, k141_32_2, k141_0_33, k141_35_196, k141_41_13, k141_0_50, k141_44_7, k141_44_8, k141_38_61, k141_38_60, k141_41_29, k141_41_30, k141_41_31, k141_41_28, k141_17_23, k141_50_55, k141_27_23, k141_47_25, k141_57_104, k141_36_47, k141_39_89, k141_57_91, k141_15_9, k141_35_112, k141_58_13, k141_58_14, k141_58_31, k141_61_9, k141_35_143, k141_36_52, k141_27_15, k141_44_39, k141_36_16, k141_44_48, k141_44_49, k141_44_47, k141_47_45, k141_27_29, k141_27_7, k141_54_9, k141_25_24, k141_35_101, k141_47_43

Subsystem: Inorganic Ion Transport and Metabolism